One subsystem of Lactobacillus reuteri strain 601l (Tjmoutinho/Lactobacillus), a genome-scale metabolic model of Limosilactobacillus reuteri: 9 reactions and 6 genes.
The model file names no subsystems; reactions are grouped by the subsystem or pathway that their identifiers have in BiGG, VMH, KEGG or MetaCyc, so a group may be only a fragment of its pathway.

reaction | equation | compartment | EC | gene rule | PMID
sn-Glycero-3-phosphocholine glycerophosphohydrolase | H2O + Glycerophosphocholine -> H+ + Glycerol-3-phosphate + Choline | cytosol | 3.1.4.2, 3.1.4.46 | 1598_._321_._peg_._176 | -
sn-Glycerol-3-phosphate:NADP+ 2-oxidoreductase | NADP + Glycerol-3-phosphate <-> NADPH + H+ + Glycerone-phosphate | cytosol | 1.1.1.94 | 1598_._321_._peg_._1718 or 1598_._321_._peg_._1718 | -
sn-Glycerol-3-phosphate:NAD+ 2-oxidoreductase | NAD + Glycerol-3-phosphate <-> NADH + H+ + Glycerone-phosphate | cytosol | 1.1.1.8, 1.1.1.94 | 1598_._321_._peg_._1718 or 1598_._321_._peg_._1718 | -
Acyl-CoA:glycerone-phosphate O-acyltransferase | Glycerone-phosphate + Acyl-CoA <-> CoA + Acylglycerone phosphate | cytosol | 2.3.1.42 | 1598_._321_._peg_._638 | -
sn-Glycero-3-phosphoethanolamine glycerophosphohydrolase | H2O + Glycerophosphoethanolamine <-> H+ + Glycerol-3-phosphate + Aminoethanol | cytosol | 3.1.4.2, 3.1.4.46 | 1598_._321_._peg_._176 | -
CTP:sn-glycerol-3-phosphate cytidylyltransferase | CTP + Glycerol-3-phosphate -> PPi + CDPglycerol | cytosol | 2.7.7.39 | - | -
ethanolamine ammonia-lyase (acetaldehyde-forming) | Aminoethanol <-> NH3 + Acetaldehyde | cytosol | 4.3.1.7 | 1598_._321_._peg_._926 | -
ATP:choline phosphotransferase | ATP + Choline <-> ADP + H+ + Phosphocholine | cytosol | 2.7.1.32 | 1598_._321_._peg_._1851 | -
CTP:ethanolamine-phosphate cytidylyltransferase | CTP + Phosphoethanolamine <-> PPi + CDPethanolamine | cytosol | 2.7.7.14 | 1598_._321_._peg_._833 | -

Genes: 1598_._321_._peg_._926, 1598_._321_._peg_._1718, 1598_._321_._peg_._176, 1598_._321_._peg_._833, 1598_._321_._peg_._1851, 1598_._321_._peg_._638

Subsystem: Glycerophospholipid metabolism